One subsystem of SRR9206458.asm1 (Gibbons-Lab/2021_microbiome_course_data), a genome-scale metabolic model of an organism or community that the file does not name: 4 reactions and 3 genes.
The model file names no subsystems; reactions are grouped by the subsystem or pathway that their identifiers have in BiGG, VMH, KEGG or MetaCyc, so a group may be only a fragment of its pathway.

1. Se-Adenosylselenohomocysteine hydrolase, EC 3.3.1.1
   H2O + Se-Adenosylselenohomocysteine → Adenosine + Selenohomocysteine  (cytosol)
   Genes: k141_62_181

2. Se-Adenosylselenohomocysteine hydrolase, EC 3.3.1.1
   H2O + Se-Adenosylselenohomocysteine ⇌ Adenosine + Selenohomocysteine  (cytosol)
   Genes: k141_62_181

3. O3-Acetyl-L-serine acetate-lyase (adding hydrogen sulfide), cytosol, EC 2.5.1.47
   O-Acetyl-L-serine + Selenide → Acetate + Selenocysteine  (cytosol)
   Genes: k141_25_90

4. Selenocysteine lyase (nadph)
   NADPH + Selenocysteine → L-Alanine + NADP+ + Selenide  (cytosol)
   Genes: k141_62_8

Subsystem: Selenoamino acid metabolism